One subsystem of EMBL GEMs Staphylococcus epidermidis ATCC 12228, a genome-scale metabolic model of Staphylococcus epidermidis ATCC 12228: 3 reactions and 3 genes.
The model file names no subsystems; reactions are grouped by the subsystem or pathway that their identifiers have in BiGG, VMH, KEGG or MetaCyc, so a group may be only a fragment of its pathway.

1. Deoxyadenosine kinase, EC 2.7.1.76
   ATP + Deoxyadenosine -> ADP + DAMP + H+  (cytosol)
   Genes: NP_763880.1

2. Deoxyguanosine kinase, EC 2.7.1.113, 2.7.1.145, 2.7.1.74
   ATP + Deoxyguanosine -> ADP + DGMP + H+  (cytosol)
   Genes: NP_763881.1

3. Nucleoside diphosphate kinase  ATPIDP, EC 2.7.4.6
   ATP + IDP -> ADP + ITP  (cytosol)
   Genes: NP_764711.1

Subsystem: Purine metabolism